Arginine and proline metabolism in Cloacibacterium normanense
Subsystem of 237258.0 (lanl/friendlyNets), a genome-scale metabolic model of Cloacibacterium normanense. It holds 15 reactions and 17 genes.
The model file names no subsystems; reactions are grouped by the subsystem or pathway that their identifiers have in BiGG, VMH, KEGG or MetaCyc, so a group may be only a fragment of its pathway.

1. carbamoyl-phosphate:N2-succinyl-L-ornithine carbamoyltransferase, EC 2.1.3.11
   Carbamoylphosphate + N2-Succinyl-L-ornithine + H+ -> N-Succinyl-L-citrulline + Phosphate  (cytosol)
   Genes: EB819_RS03715 [WP_069796825.1]

2. L-arginine carboxy-lyase (agmatine-forming), EC 4.1.1.19
   L-Arginine + H+ -> Agmatine + CO2  (cytosol)
   Genes: EB819_RS01345 [WP_069799460.1]

3. Agmatine iminohydrolase, EC 3.5.3.12
   H2O + Agmatine -> NH3 + N-Carbamoylputrescine  (cytosol)
   Genes: EB819_RS02260 [WP_069799403.1]

4. N-Carbamoylputrescine amidohydrolase, EC 3.5.1.53
   N-Carbamoylputrescine + H2O + 2 H+ -> Putrescine + CO2 + NH3  (cytosol)
   Genes: EB819_RS02265 [WP_069799402.1]

5. L-Proline:NADP+ 5-oxidoreductase, EC 1.5.1.2
   NADP + L-Proline <-> 1-Pyrroline-5-carboxylate + NADPH + 2 H+  (cytosol)
   Genes: proC [WP_069799488.1]

6. L-Proline:NAD+ 5-oxidoreductase, EC 1.5.1.2
   NAD + L-Proline <-> NADH + 2 H+ + 1-Pyrroline-5-carboxylate  (cytosol)
   Genes: proC [WP_069799488.1]

7. N2-Acetyl-L-ornithine amidohydrolase, EC 3.5.1.14, 3.5.1.16
   N-Acetylornithine + H2O <-> Ornithine + Acetate  (cytosol)
   Genes: EB819_RS05000 [WP_069799013.1]

8. N-acetyl-L-citrulline amidohydrolase, EC 3.5.1.16
   N-Acetyl-L-citrulline + H2O <-> Acetate + Citrulline  (cytosol)
   Genes: EB819_RS05000 [WP_069799013.1]

9. L-Ornithine:2-oxo-acid aminotransferase, EC 2.6.1.13
   2-Oxoglutarate + Ornithine <-> L-Glutamate5-semialdehyde + L-Glutamate  (cytosol)
   Genes: rocD [WP_069797837.1]

10. Acetyl-CoA:L-glutamate N-acetyltransferase, EC 2.3.1.1
   Acetyl-CoA + L-Glutamate -> N-Acetyl-L-glutamate + CoA + H+  (cytosol)
   Genes: EB819_RS08090 [WP_069797811.1] or EB819_RS05055 [WP_069799037.1] or EB819_RS05075 [WP_069799045.1] or EB819_RS09080 [WP_069800792.1] or EB819_RS11420 [WP_069799802.1] or EB819_RS06370 [WP_069796665.1]

11. L-Glutamate 5-semialdehyde:NAD+ oxidoreductase, EC 1.2.1.88, 1.5.1.12
   H2O + NAD + L-Glutamate5-semialdehyde -> NADH + L-Glutamate + 2 H+  (cytosol)
   Genes: pruA [WP_069798483.1]

12. L-glutamate 5-semialdehyde dehydratase (spontaneous)
   L-Glutamate5-semialdehyde -> H2O + H+ + 1-Pyrroline-5-carboxylate  (cytosol)

13. 4-Aminobutyraldehyde:NAD+ oxidoreductase, EC 1.2.1.3
   4-Aminobutanal + H2O + NADP -> GABA + NADPH + 2 H+  (cytosol)
   Genes: EB819_RS02860 [WP_069797313.1] or EB819_RS04915 [WP_069798976.1]

14. 4-aminobutanal:NAD+ 1-oxidoreductase, EC 1.2.1.-, 1.2.1.19, 1.2.1.3
   H2O + NAD + 4-Aminobutanal -> NADH + 2 H+ + GABA  (cytosol)
   Genes: EB819_RS02860 [WP_069797313.1] or EB819_RS04915 [WP_069798976.1]

15. N-acetyl-L-glutamate-5-semialdehyde:NADP+ 5-oxidoreductase (phosphrylating), EC 1.2.1.38
   n-acetylglutamyl-phosphate + NADPH + H+ -> 2-Acetamido-5-oxopentanoate + NADP + Phosphate  (cytosol)
   Genes: argC [WP_069796829.1]